De Novo Triacylglycerol Biosynthesis TG(18:0/16:1(9Z)/24:1(15Z)) (SMP0018430, PW019305)

Organism: Homo sapiens
Category: Metabolic

Summary:
A triglyceride (TG, triacylglycerol, TAG, or triacylglyceride) is an ester derived from glycerol and three fatty acids. Triglycerides are the main constituents of body fat in humans and other animals, as well as vegetable fat. They are also present in the blood to enable the bidirectional transference of adipose fat and blood glucose from the liver, and are a major component of human skin oils. (Wikipedia) De novo biosynthesis of triglycerides is also known as the phosphatidic acid pathway, and it is mainly associated with the liver and adipose tissue. All membrane-localized enzymes are coloured dark green in the image. First, dihydroxyacetone phosphate (or glycerone phosphate) from glycolysis is used by the cytosolic enzyme glycerol-3-phosphate dehydrogenase [NAD(+)] to synthesize sn-glycerol 3-phosphate. Second, the mitochondrial outer membrane enzyme glycerol-3-phosphate acyltransferase esterifies an acyl-group to the sn-1 position of sn-glycerol 3-phosphate to form 1-acyl-sn-glycerol 3-phosphate (lysophosphatidic acid or LPA). The next three steps are localized to the endoplasmic reticulum membrane. The enzyme 1-acyl-sn-glycerol-3-phosphate acyltransferase converts LPA into phosphatidic acid (1,2-diacyl-sn-glycerol 3-phosphate) by esterifying an acyl-group to the sn-2 position of the glycerol backbone. Next, magnesium-dependent phosphatidate phosphatase catalyzes the conversion of phosphatidic acid into diacylglycerol. Last, the enzyme diacylglycerol O-acyltransferase synthesizes triacylglycerol from diacylglycerol and a fatty acyl-CoA.

Proteins:
Glycerol-3-phosphate acyltransferase 1, mitochondrial (GPAM, Q9HCL2); Glycerol-3-phosphate dehydrogenase [NAD(+)], cytoplasmic (GPD1, P21695); 1-acyl-sn-glycerol-3-phosphate acyltransferase alpha (AGPAT1, Q99943); Diacylglycerol O-acyltransferase 1 (DGAT1, O75907); Phosphatidate phosphatase LPIN1 (LPIN1, Q14693)

Metabolites:
Coenzyme A; DG(18:0/16:1(9Z)/0:0); Dihydroxyacetone phosphate; Glycerol 3-phosphate; Hydrogen Ion; LPA(18:0/0:0); NAD; NADH; Nervonoyl-CoA; PA(18:0/16:1(9Z)); Palmitoleyl-CoA; Phosphate; Stearoyl-CoA; TG(18:0/16:1(9Z)/24:1(15Z)); Water

Reactions and transport:
1. NADH + Dihydroxyacetone phosphate + Hydrogen Ion => NAD + Glycerol 3-phosphate; enzyme: Glycerol-3-phosphate dehydrogenase [NAD(+)], cytoplasmic (GPD1)
2. Stearoyl-CoA + Glycerol 3-phosphate => Coenzyme A + LPA(18:0/0:0); enzyme: Glycerol-3-phosphate acyltransferase 1, mitochondrial (GPAM)
3. LPA(18:0/0:0) + Palmitoleyl-CoA => Coenzyme A + PA(18:0/16:1(9Z)); enzyme: 1-acyl-sn-glycerol-3-phosphate acyltransferase alpha (AGPAT1)
4. Water + PA(18:0/16:1(9Z)) => DG(18:0/16:1(9Z)/0:0) + Phosphate; enzyme: Phosphatidate phosphatase LPIN1 (LPIN1)
5. Nervonoyl-CoA + DG(18:0/16:1(9Z)/0:0) => Coenzyme A + TG(18:0/16:1(9Z)/24:1(15Z)); enzyme: Diacylglycerol O-acyltransferase 1 (DGAT1)

Linked pathways:
Glycolysis via Dihydroxyacetone phosphate

References:
PMID 18238778, PMID 21873652, PMID 16214399, PMID 8944226, PMID 24549054, PMID 7772607, PMID 14702039, PMID 17974005